Peptide metabolism in Erysipelotrichaceae nov ERR2221343
Subsystem of AGORA2 Erysipelotrichaceae nov ERR2221343, a genome-scale metabolic model of Erysipelotrichaceae nov ERR2221343, version 2.01. It holds 18 reactions and 5 genes.

- L-alanyl-L-aspartate + H2O <-> L-alanine + L-aspartate in the cytosol. Hydrolysis of L-alanyl-L-aspartate (EC 3.4.11.23), encoded by ERR2221343.contigs.RAST.CDS.2385 or ERR2221343.contigs.RAST.CDS.404 or ERR2221343.contigs.RAST.CDS.698 or ERR2221343.contigs.RAST.CDS.2993 or ERR2221343.contigs.RAST.CDS.328. MetaNetX MNXR63966.
- L-alanyl-L-glutamine + H2O <-> L-alanine + L-glutamine in the cytosol. Hydrolysis of L-alanyl-L-glutamine (EC 3.4.11.23), encoded by ERR2221343.contigs.RAST.CDS.2385 or ERR2221343.contigs.RAST.CDS.404 or ERR2221343.contigs.RAST.CDS.698 or ERR2221343.contigs.RAST.CDS.2993 or ERR2221343.contigs.RAST.CDS.328. MetaNetX MNXR63967.
- L-alanyl-L-glutamate + H2O <-> L-alanine + L-glutamate in the cytosol. Hydrolysis of L-alanyl-L-glutamate (EC 3.4.11.23), encoded by ERR2221343.contigs.RAST.CDS.2385 or ERR2221343.contigs.RAST.CDS.404 or ERR2221343.contigs.RAST.CDS.698 or ERR2221343.contigs.RAST.CDS.2993 or ERR2221343.contigs.RAST.CDS.328. MetaNetX MNXR46338.
- L-alanylglycine + H2O <-> L-alanine + Glycine in the cytosol. Hydrolysis of L-alanylglycine (EC 3.4.11.23), encoded by ERR2221343.contigs.RAST.CDS.2385 or ERR2221343.contigs.RAST.CDS.404 or ERR2221343.contigs.RAST.CDS.698 or ERR2221343.contigs.RAST.CDS.2993 or ERR2221343.contigs.RAST.CDS.328. MetaNetX MNXR63968.
- L-alanyl-L-histidine + H2O <-> L-alanine + L-histidine in the cytosol. Hydrolysis of L-alanyl-L-histidine (EC 3.4.11.23), encoded by ERR2221343.contigs.RAST.CDS.2385 or ERR2221343.contigs.RAST.CDS.404 or ERR2221343.contigs.RAST.CDS.698 or ERR2221343.contigs.RAST.CDS.2993 or ERR2221343.contigs.RAST.CDS.328. MetaNetX MNXR63969.
- L-alanyl-L-leucine + H2O <-> L-alanine + L-leucine in the cytosol. Hydrolysis of L-alanyl-L-leucine (EC 3.4.11.23), encoded by ERR2221343.contigs.RAST.CDS.2385 or ERR2221343.contigs.RAST.CDS.404 or ERR2221343.contigs.RAST.CDS.698 or ERR2221343.contigs.RAST.CDS.2993 or ERR2221343.contigs.RAST.CDS.328. MetaNetX MNXR14387.
- L-alanyl-L-threonine + H2O <-> L-alanine + L-threonine in the cytosol. Hydrolysis of L-alanyl-L-threonine (EC 3.4.11.23), encoded by ERR2221343.contigs.RAST.CDS.2385 or ERR2221343.contigs.RAST.CDS.404 or ERR2221343.contigs.RAST.CDS.698 or ERR2221343.contigs.RAST.CDS.2993 or ERR2221343.contigs.RAST.CDS.328. MetaNetX MNXR80879.
- H2O + L-methionyl-L-alanine <-> L-alanine + L-methionine in the cytosol. Hydrolysis of L-methionyl-L-alanine (EC 3.4.11.23), encoded by ERR2221343.contigs.RAST.CDS.2385 or ERR2221343.contigs.RAST.CDS.404 or ERR2221343.contigs.RAST.CDS.698 or ERR2221343.contigs.RAST.CDS.2993 or ERR2221343.contigs.RAST.CDS.328. MetaNetX MNXR80876.
- Glycyl-L-methionine + H2O <-> Glycine + L-methionine in the cytosol. Hydrolysis of Glycyl-L-methionine (EC 3.4.11.23), encoded by ERR2221343.contigs.RAST.CDS.2385 or ERR2221343.contigs.RAST.CDS.404 or ERR2221343.contigs.RAST.CDS.698 or ERR2221343.contigs.RAST.CDS.2993 or ERR2221343.contigs.RAST.CDS.328. MetaNetX MNXR63965.
- Glycyl-L-asparagine + H2O <-> L-asparagine + Glycine in the cytosol. Hydrolysis of Glycyl-L-asparagine (EC 3.4.11.23), encoded by ERR2221343.contigs.RAST.CDS.2385 or ERR2221343.contigs.RAST.CDS.404 or ERR2221343.contigs.RAST.CDS.698 or ERR2221343.contigs.RAST.CDS.2993 or ERR2221343.contigs.RAST.CDS.328. MetaNetX MNXR63971.
- Glycyl-L-aspartate + H2O <-> L-aspartate + Glycine in the cytosol. Hydrolysis of Glycyl-L-aspartate (EC 3.4.11.23), encoded by ERR2221343.contigs.RAST.CDS.2385 or ERR2221343.contigs.RAST.CDS.404 or ERR2221343.contigs.RAST.CDS.698 or ERR2221343.contigs.RAST.CDS.2993 or ERR2221343.contigs.RAST.CDS.328. MetaNetX MNXR63975.
- Glycyl-L-glutamine + H2O <-> L-glutamine + Glycine in the cytosol. Hydrolysis of Glycyl-L-glutamine (EC 3.4.11.23), encoded by ERR2221343.contigs.RAST.CDS.2385 or ERR2221343.contigs.RAST.CDS.404 or ERR2221343.contigs.RAST.CDS.698 or ERR2221343.contigs.RAST.CDS.2993 or ERR2221343.contigs.RAST.CDS.328. MetaNetX MNXR63972.
- Glycyl-L-glutamate + H2O <-> L-glutamate + Glycine in the cytosol. Hydrolysis of Glycyl-L-glutamate (EC 3.4.11.23), encoded by ERR2221343.contigs.RAST.CDS.2385 or ERR2221343.contigs.RAST.CDS.404 or ERR2221343.contigs.RAST.CDS.698 or ERR2221343.contigs.RAST.CDS.2993 or ERR2221343.contigs.RAST.CDS.328. MetaNetX MNXR63973.
- Glycylleucine + H2O <-> Glycine + L-leucine in the cytosol. Hydrolysis of Glycylleucine (EC 3.4.11.2), encoded by ERR2221343.contigs.RAST.CDS.2385 or ERR2221343.contigs.RAST.CDS.404 or ERR2221343.contigs.RAST.CDS.698 or ERR2221343.contigs.RAST.CDS.2993 or ERR2221343.contigs.RAST.CDS.328. MetaNetX MNXR100349.
- Glycylphenylalanine + H2O <-> Glycine + L-phenylalanine in the cytosol. Hydrolysis of Glycylphenylalanine (EC 3.4.11.2), encoded by ERR2221343.contigs.RAST.CDS.2385 or ERR2221343.contigs.RAST.CDS.404 or ERR2221343.contigs.RAST.CDS.698 or ERR2221343.contigs.RAST.CDS.2993 or ERR2221343.contigs.RAST.CDS.328. MetaNetX MNXR100357.
- Glycylproline + H2O <-> Glycine + L-proline in the cytosol. Hydrolysis of Prolylglycine (EC 3.4.13.18), encoded by ERR2221343.contigs.RAST.CDS.2385 or ERR2221343.contigs.RAST.CDS.404 or ERR2221343.contigs.RAST.CDS.698 or ERR2221343.contigs.RAST.CDS.2993 or ERR2221343.contigs.RAST.CDS.328. MetaNetX MNXR100360.
- Glycyl-L-tyrosine + H2O <-> Glycine + L-tyrosine in the cytosol. Hydrolysis of Glycyl-L-tyrosine (EC 3.4.11.23), encoded by ERR2221343.contigs.RAST.CDS.2385 or ERR2221343.contigs.RAST.CDS.404 or ERR2221343.contigs.RAST.CDS.698 or ERR2221343.contigs.RAST.CDS.2993 or ERR2221343.contigs.RAST.CDS.328. MetaNetX MNXR29607.
- Gly-Cys + H2O -> L-cysteine + Glycine in the cytosol. Gly-Cys aminopeptidase, encoded by ERR2221343.contigs.RAST.CDS.2385 or ERR2221343.contigs.RAST.CDS.404 or ERR2221343.contigs.RAST.CDS.698 or ERR2221343.contigs.RAST.CDS.2993 or ERR2221343.contigs.RAST.CDS.328. MetaNetX MNXR29604.